AGORA2 Helicobacter pylori GAM260ASi: Urea cycle
Organism: Helicobacter pylori GAM260ASi
5 reactions and 8 genes.
Reactions are grouped by the subsystem they have in other AGORA2 strains.

reaction | equation | compartment | EC | gene rule | PMID
Arginase | L-arginine + H2O → Ornithine + Urea | cytoplasm | 3.5.3.1 | WP_001952478.1 or HMPREF1416_RS07325 | -
Glycine Amidinotransferase, Cytosolic | L-arginine + Glycine ⇌ guanidinoacetic acid + Ornithine | cytoplasm | 2.1.4.1 | HMPREF1416_RS04175 or WP_001952013.1 | -
Ornithine Decarboxylase | H+ + Ornithine → CO2 + Putrescine | cytoplasm | 4.1.1.17 | WP_001952306.1 or HMPREF1416_RS06165 | -
Spermidine Synthase | S-Adenosylmethioninamine + Putrescine → 5-Methylthioadenosine + H+ + Spermidine | cytoplasm | 2.5.1.16 | WP_001952900.1 or HMPREF1416_RS09995 | -
L-Glutamate 5-Semialdehyde Dehydratase (Spontaneous) | L-Glutamate 5-semialdehyde → 1-Pyrroline-5-carboxylate + H2O + H+ | cytoplasm | - | - | -